MetaCyc:L-homoserine biosynthesis in an organism or community that the file does not name
Subsystem of Model Exported from COBRA Toolbox (emilpaulitz/PCM), a genome-scale metabolic model of an organism or community that the file does not name. It holds 6 reactions and 4 genes.

1. ATP:L-aspartate 4-phosphotransferase (R00480_EXP_1), EC 2.7.2.4
   Adenosine 5-triphosphate + Aspartate + 69.1767 prot_G00034 → Adenosine 5-diphosphate + Aspartyl-4-phosphate  (chloroplast)
   Genes: ATIshikawa_1G38020

2. L-Aspartate-4-semialdehyde:NADP+ oxidoreductase (phosphorylating) (reversible) (R02291_REV), EC 1.2.1.11
   Nicotinamide adenine dinucleotide phosphate - reduced + H+, proton + Aspartyl-4-phosphate + 0.44695 prot_standard → Nicotinamide adenine dinucleotide phosphate + Orthophosphate + Aspartate 4-semialdehyde  (chloroplast)

3. L-Aspartate-4-semialdehyde:NADP+ oxidoreductase (phosphorylating) (R02291), EC 1.2.1.11
   Nicotinamide adenine dinucleotide phosphate + Orthophosphate + Aspartate 4-semialdehyde + 0.44695 prot_standard → Nicotinamide adenine dinucleotide phosphate - reduced + H+, proton + Aspartyl-4-phosphate  (chloroplast)

4. ATP:L-aspartate 4-phosphotransferase (R00480_EXP_2), EC 2.7.2.4
   Adenosine 5-triphosphate + Aspartate + 42.631 prot_G00641 → Adenosine 5-diphosphate + Aspartyl-4-phosphate  (chloroplast)
   Genes: ATIshikawa_3G11090

5. ATP:L-aspartate 4-phosphotransferase (R00480_EXP_3), EC 2.7.2.4
   Adenosine 5-triphosphate + Aspartate + 69.8065 prot_G00936 → Adenosine 5-diphosphate + Aspartyl-4-phosphate  (chloroplast)
   Genes: ATIshikawa_4G27230

6. ATP:L-aspartate 4-phosphotransferase (R00480_EXP_4), EC 2.7.2.4
   Adenosine 5-triphosphate + Aspartate + 43.3834 prot_G01502 → Adenosine 5-diphosphate + Aspartyl-4-phosphate  (chloroplast)
   Genes: ATIshikawa_5G21040